Sphingolipid metabolism in an organism or community that the file does not name
Subsystem of PR_LR_Cellulose (itsamit/BovineGut), a genome-scale metabolic model of an organism or community that the file does not name. It holds 7 reactions and 24 genes.
The model file names no subsystems; reactions are grouped by the subsystem or pathway that their identifiers have in BiGG, VMH, KEGG or MetaCyc, so a group may be only a fragment of its pathway.

- LacCer + H2O <=> Galactose + Glucocerebroside in the c0lr. beta-D-Galactosyl-1,4-beta-D-glucosylceramide galactohydrolase (EC 3.2.1.23), encoded by fig|6666666.1104740.peg.1505.
- H2O + LacCer <=> beta D-Galactose + Glucocerebroside in the c0lr. beta-D-Galactosyl-1,4-beta-D-glucosylceramide galactohydrolase (EC 3.2.1.23), encoded by fig|6666666.1104740.peg.1505.
- Neu5Ac + Cerebroside <=> GM4 + H2O in the c0lr. Acylneuraminyl hydrolase (EC 3.2.1.18), encoded by fig|6666666.1104740.peg.377.
- H2O + LacCer <=> Galactose + Glucocerebroside in the c0pr. beta-D-Galactosyl-1,4-beta-D-glucosylceramide galactohydrolase (EC 3.2.1.23), encoded by fig|6666666.670881.peg.1651 or fig|6666666.670881.peg.2892 or fig|6666666.670881.peg.2010 or fig|6666666.670881.peg.1140 or fig|6666666.670881.peg.714 or fig|6666666.670881.peg.713 or fig|6666666.670881.peg.1679 or fig|6666666.670881.peg.1545 or fig|6666666.670881.peg.1600 or fig|6666666.670881.peg.78.
- H2O + LacCer <=> beta D-Galactose + Glucocerebroside in the c0pr. beta-D-Galactosyl-1,4-beta-D-glucosylceramide galactohydrolase (EC 3.2.1.23), encoded by fig|6666666.670881.peg.1600 or fig|6666666.670881.peg.78 or fig|6666666.670881.peg.2892 or fig|6666666.670881.peg.1651 or fig|6666666.670881.peg.1679 or fig|6666666.670881.peg.1545 or fig|6666666.670881.peg.713 or fig|6666666.670881.peg.1140 or fig|6666666.670881.peg.714 or fig|6666666.670881.peg.2010.
- Sphingomyelin + H2O <=> Ceramide + Phosphocholine + H+ in the c0pr. Sphingomyelin cholinephosphohydrolase (EC 3.1.4.12), encoded by fig|6666666.670881.peg.1379.
- Neu5Ac + Cerebroside <=> GM4 + H2O in the c0pr. Acylneuraminyl hydrolase (EC 3.2.1.18), encoded by fig|6666666.670881.peg.2910 or fig|6666666.670881.peg.2057 or fig|6666666.670881.peg.2853 or fig|6666666.670881.peg.2420 or fig|6666666.670881.peg.2040 or fig|6666666.670881.peg.422 or fig|6666666.670881.peg.2775 or fig|6666666.670881.peg.2709 or fig|6666666.670881.peg.2814 or fig|6666666.670881.peg.1909 or fig|6666666.670881.peg.1233.

Genes: fig|6666666.1104740.peg.1505, fig|6666666.1104740.peg.377, fig|6666666.670881.peg.1651, fig|6666666.670881.peg.2892, fig|6666666.670881.peg.2010, fig|6666666.670881.peg.1140, fig|6666666.670881.peg.714, fig|6666666.670881.peg.713, fig|6666666.670881.peg.1679, fig|6666666.670881.peg.1545, fig|6666666.670881.peg.1600, fig|6666666.670881.peg.78, fig|6666666.670881.peg.1379, fig|6666666.670881.peg.2910, fig|6666666.670881.peg.2057, fig|6666666.670881.peg.2853, fig|6666666.670881.peg.2420, fig|6666666.670881.peg.2040, fig|6666666.670881.peg.422, fig|6666666.670881.peg.2775, fig|6666666.670881.peg.2709, fig|6666666.670881.peg.2814, fig|6666666.670881.peg.1909, fig|6666666.670881.peg.1233